De Novo Triacylglycerol Biosynthesis TG(i-24:0/i-12:0/21:0) (SMP0042982, PW043886)

Organism: Homo sapiens
Category: Metabolic

Reactions:
1. NADH + Dihydroxyacetone phosphate + Hydrogen Ion => NAD + Glycerol 3-phosphate; catalyst: Glycerol-3-phosphate dehydrogenase [NAD(+)], cytoplasmic (GPD1)
2. Isotetracosanoyl-CoA + Glycerol 3-phosphate => Coenzyme A + LPA(i-24:0/0:0); catalyst: Glycerol-3-phosphate acyltransferase 1, mitochondrial (GPAM)
3. Isododecanoyl-CoA + LPA(i-24:0/0:0) => Coenzyme A + PA(i-24:0/i-12:0); catalyst: 1-acyl-sn-glycerol-3-phosphate acyltransferase alpha (AGPAT1)
4. Water + PA(i-24:0/i-12:0) => Phosphate + DG(i-24:0/i-12:0/0:0); catalyst: Phosphatidate phosphatase LPIN1 (LPIN1)
5. Heneicosanoyl-CoA + DG(i-24:0/i-12:0/0:0) => Coenzyme A + TG(i-24:0/i-12:0/21:0); catalyst: Diacylglycerol O-acyltransferase 1 (DGAT1)

Linked pathways:
Glycolysis via Dihydroxyacetone phosphate

Proteins:
Glycerol-3-phosphate acyltransferase 1, mitochondrial (GPAM, Q9HCL2); Glycerol-3-phosphate dehydrogenase [NAD(+)], cytoplasmic (GPD1, P21695); 1-acyl-sn-glycerol-3-phosphate acyltransferase alpha (AGPAT1, Q99943); Diacylglycerol O-acyltransferase 1 (DGAT1, O75907); Phosphatidate phosphatase LPIN1 (LPIN1, Q14693)

Metabolites:
Coenzyme A; DG(i-24:0/i-12:0/0:0); Dihydroxyacetone phosphate; Glycerol 3-phosphate; Heneicosanoyl-CoA; Hydrogen Ion; Isododecanoyl-CoA; Isotetracosanoyl-CoA; LPA(i-24:0/0:0); NAD; NADH; PA(i-24:0/i-12:0); Phosphate; TG(i-24:0/i-12:0/21:0); Water

Description:
A triglyceride (TG, triacylglycerol, TAG, or triacylglyceride) is an ester derived from glycerol and three fatty acids. Triglycerides are the main constituents of body fat in humans and other animals, as well as vegetable fat. They are also present in the blood to enable the bidirectional transference of adipose fat and blood glucose from the liver, and are a major component of human skin oils. (Wikipedia) De novo biosynthesis of triglycerides is also known as the phosphatidic acid pathway, and it is mainly associated with the liver and adipose tissue. All membrane-localized enzymes are coloured dark green in the image. First, dihydroxyacetone phosphate (or glycerone phosphate) from glycolysis is used by the cytosolic enzyme glycerol-3-phosphate dehydrogenase [NAD(+)] to synthesize sn-glycerol 3-phosphate. Second, the mitochondrial outer membrane enzyme glycerol-3-phosphate acyltransferase esterifies an acyl-group to the sn-1 position of sn-glycerol 3-phosphate to form 1-acyl-sn-glycerol 3-phosphate (lysophosphatidic acid or LPA). The next three steps are localized to the endoplasmic reticulum membrane. The enzyme 1-acyl-sn-glycerol-3-phosphate acyltransferase converts LPA into phosphatidic acid (1,2-diacyl-sn-glycerol 3-phosphate) by esterifying an acyl-group to the sn-2 position of the glycerol backbone. Next, magnesium-dependent phosphatidate phosphatase catalyzes the conversion of phosphatidic acid into diacylglycerol. Last, the enzyme diacylglycerol O-acyltransferase synthesizes triacylglycerol from diacylglycerol and a fatty acyl-CoA.

References:
PMID 18238778, PMID 21873652, PMID 16214399, PMID 8944226, PMID 24549054, PMID 7772607, PMID 14702039, PMID 17974005